# Tyrosine Biosynthesis (PW327370)

Organism: Pseudomonas stutzeri A1501
Category: Metabolic
Propagated by homology from PW000806

## Summary
Tyrosine is one of the amino acid used in protein synthesis. The tyrosine biosynthesis pathways is connected with the chorismate biosynthesis pathway. Chorismate biosynthesis produce the chorismate, which can further be converted to prephenate by T-protein. Combined with cofactor, NAD, prephenate has been further converted to 4-Hydroxyphenylpyruvic acid by T-protein with generated NADH and carbon dioxide. Tyrosine aminotransferase catalyzes 4-Hydroxyphenylpyruvic acid to tyrosine, and also converts glutamic acid to oxoglutaric acid. Tyrosine will be further catalyzed into various molecules such as 2-iminoacetate, p-Cresol, 5'Deoxyadenosine and L-Methionine; or it will be exported from cell via the lysine exporter.